One subsystem of Path2Models BMID000000141116, a genome-scale metabolic model of Thermotoga neapolitana (strain ATCC 49049 / DSM 4359 / NS-E): 15 reactions and 17 genes.
The model assigns no subsystems; reactions are grouped by the KEGG pathway of their KEGG reaction, so a group may be only a fragment of its pathway. Arrows are two-way because the pipeline did not curate directions.

- H2O + acetyl-CoA(4-) + oxaloacetate <=> H(+) + CoA + citrate in the intracellular. acetyl-CoA:oxaloacetate C-acetyltransferase (thioester-hydrolysing) (EC 2.3.3.1, 2.3.3.3, 4.1.3.7), encoded by CTN_0394 or MetaCyc_GJFG_406_MONOMER.
- H2O + cis-aconitate(3-) <=> citrate in the intracellular. citrate hydro-lyase (cis-aconitate-forming) (EC 4.2.1.3, 4.2.1.4), encoded by MetaCyc_GJFG_405_MONOMER.
- H(+) + L-glutamine zwitterion + ADP + phosphate <=> NH4(+) + ATP + L-glutamate in the intracellular. L-Glutamate:ammonia ligase (ADP-forming) (EC 6.3.1.2), encoded by CTN_1633 or MetaCyc_GJFG_1680_MONOMER.
- 2 H(+) + 2 reduced ferredoxin + 2-oxoglutarate + L-glutamine zwitterion <=> 2 oxidized ferredoxin + 2 L-glutamate in the intracellular. L-glutamate:ferredoxin oxidoreductase (transaminating) (EC 1.4.7.1), encoded by MetaCyc_GJFG_1556_MONOMER.
- glycine + (6S)-5,6,7,8-tetrahydrofolate + NAD(+) <=> NADH(2-) + CO(2) + NH4(+) + (6R)-5,10-methylenetetrahydrofolate in the intracellular. glycine synthase (EC 1.4.4.2, 1.8.1.4, 2.1.2.10), encoded by CTN_0473 or CTN_0474 or MetaCyc_GJFG_486_MONOMER.
- (6R)-5,10-methylenetetrahydrofolate + H2O + glycine <=> L-serine + (6S)-5,6,7,8-tetrahydrofolate in the intracellular. 5,10-Methylenetetrahydrofolate:glycine hydroxymethyltransferase (EC 2.1.2.1), encoded by CTN_1864 or CTN_0474 or MetaCyc_GJFG_1915_MONOMER.
- L-serine + glyoxylate <=> glycine + 3-hydroxypyruvate in the intracellular. L-Serine:glyoxylate aminotransferase (EC 2.6.1.45), encoded by CTN_1864 or MetaCyc_GJFG_1230_MONOMER.
- H(+) + NADH(2-) + 3-hydroxypyruvate <=> D-glycerate + NAD(+) in the intracellular. D-Glycerate:NAD+ 2-oxidoreductase (EC 1.1.1.26, 1.1.1.29, 1.1.1.79, 1.1.1.81), encoded by CTN_1169.
- H(+) + 3-hydroxypyruvate + NADPH <=> D-glycerate + NADP(+) in the intracellular. D-Glycerate:NADP+ 2-oxidoreductase (EC 1.1.1.79, 1.1.1.81, 1.1.1.92), encoded by CTN_1169 or MetaCyc_GJFG_1205_MONOMER.
- H(+) + 3-phospho-D-glycerate + ADP <=> D-glycerate + ATP in the intracellular. ATP:(R)-glycerate 3-phosphotransferase (EC 2.7.1.31), encoded by MetaCyc_GJFG_1205_MONOMER.
- H(+) + NADH(2-) + oxaloacetate <=> NAD(+) + (S)-malate in the intracellular. (S)-malate:NAD+ oxidoreductase (EC 1.1.1.299, 1.1.1.37, 1.1.1.38), encoded by MetaCyc_GJFG_127_MONOMER.
- CoA + ATP + (S)-malate <=> (S)-malyl-CoA + ADP + phosphate in the intracellular. (S)-Malate:CoA ligase (ADP-forming) (EC 6.2.1.9), no gene assigned.
- acetyl-CoA(4-) + glyoxylate <=> (S)-malyl-CoA in the intracellular. (3S)-3-carboxy-3-hydroxypropanoyl-CoA glyoxylate-lyase (acetyl-CoA-forming) (EC 4.1.3.24), no gene assigned.
- H2O + 10-formyltetrahydrofolate(2-) <=> H(+) + formate + (6S)-5,6,7,8-tetrahydrofolate in the intracellular. 10-Formyltetrahydrofolate amidohydrolase (EC 3.5.1.10), no gene assigned.
- pyruvate + glyoxylate <=> 4-hydroxy-2-oxoglutarate(2-) in the intracellular. 4-hydroxy-2-oxoglutarate glyoxylate-lyase (pyruvate-forming) (EC 4.1.1.3, 4.1.2.14, 4.1.3.16), encoded by CTN_0627 or MetaCyc_GJFG_654_MONOMER.

Genes: CTN_0394, MetaCyc_GJFG_406_MONOMER, CTN_1633, MetaCyc_GJFG_1680_MONOMER, CTN_1864, CTN_0474, MetaCyc_GJFG_1915_MONOMER, CTN_1169, MetaCyc_GJFG_1205_MONOMER, CTN_0627, MetaCyc_GJFG_654_MONOMER, CTN_0473, MetaCyc_GJFG_486_MONOMER, MetaCyc_GJFG_1230_MONOMER, MetaCyc_GJFG_127_MONOMER, MetaCyc_GJFG_1556_MONOMER, MetaCyc_GJFG_405_MONOMER

Subsystem: Glyoxylate and dicarboxylate metabolism